One subsystem of The Consensus Genome-Scale Metabolic Model of Yeast (hongzhonglu/Unified_Yeast_GEMs_Database), a genome-scale metabolic model of Saccharomyces cerevisiae S288C: 22 reactions and 8 genes.

1. choline phosphate cytididyltransferase, EC 2.7.7.15
   choline phosphate + CTP + H+ -> CDP-choline + diphosphate  (cytoplasm)
   Genes: PCT1 [YGR202C]

2. phosphoethanolamine cytidyltransferase, EC 2.7.7.14
   CTP + H+ + O-phosphoethanolamine -> CDP-ethanolamine + diphosphate  (cytoplasm)
   Genes: ECT1 [YGR007W]

3. ethanolaminephosphotransferase (1-16:0, 2-16:1), ER membrane, EC 2.7.8.1, 2.7.8.2
   diglyceride (1-16:0, 2-16:1) + CDP-ethanolamine -> H+ + CMP + phosphatidylethanolamine (1-16:0, 2-16:1)  (endoplasmic reticulum membrane)
   Genes: CPT1 [YNL130C]

4. ethanolaminephosphotransferase (1-16:1, 2-16:1), ER membrane, EC 2.7.8.1, 2.7.8.2
   diglyceride (1-16:1, 2-16:1) + CDP-ethanolamine -> H+ + CMP + phosphatidylethanolamine (1-16:1, 2-16:1)  (endoplasmic reticulum membrane)
   Genes: CPT1 [YNL130C]

5. ethanolaminephosphotransferase (1-18:0, 2-16:1), ER membrane, EC 2.7.8.1, 2.7.8.2
   diglyceride (1-18:0, 2-16:1) + CDP-ethanolamine -> H+ + CMP + phosphatidylethanolamine (1-18:0, 2-16:1)  (endoplasmic reticulum membrane)
   Genes: CPT1 [YNL130C]

6. ethanolaminephosphotransferase (1-18:1, 2-16:1), ER membrane, EC 2.7.8.1, 2.7.8.2
   diglyceride (1-18:1, 2-16:1) + CDP-ethanolamine -> H+ + CMP + phosphatidylethanolamine (1-18:1, 2-16:1)  (endoplasmic reticulum membrane)
   Genes: CPT1 [YNL130C]

7. ethanolaminephosphotransferase (1-16:0, 2-18:1), ER membrane, EC 2.7.8.1, 2.7.8.2
   diglyceride (1-16:0, 2-18:1) + CDP-ethanolamine -> H+ + CMP + phosphatidylethanolamine (1-16:0, 2-18:1)  (endoplasmic reticulum membrane)
   Genes: CPT1 [YNL130C]

8. ethanolaminephosphotransferase (1-16:1, 2-18:1), ER membrane, EC 2.7.8.1, 2.7.8.2
   diglyceride (1-16:1, 2-18:1) + CDP-ethanolamine -> H+ + CMP + phosphatidylethanolamine (1-16:1, 2-18:1)  (endoplasmic reticulum membrane)
   Genes: CPT1 [YNL130C]

9. ethanolaminephosphotransferase (1-18:0, 2-18:1), ER membrane, EC 2.7.8.1, 2.7.8.2
   diglyceride (1-18:0, 2-18:1) + CDP-ethanolamine -> H+ + CMP + phosphatidylethanolamine (1-18:0, 2-18:1)  (endoplasmic reticulum membrane)
   Genes: CPT1 [YNL130C]

10. ethanolaminephosphotransferase (1-18:1, 2-18:1), ER membrane, EC 2.7.8.1, 2.7.8.2
   diglyceride (1-18:1, 2-18:1) + CDP-ethanolamine -> H+ + CMP + phosphatidylethanolamine (1-18:1, 2-18:1)  (endoplasmic reticulum membrane)
   Genes: CPT1 [YNL130C]

11. cholinephosphotransferase (1-16:0, 2-16:1), ER membrane, EC 2.7.8.1, 2.7.8.2
   diglyceride (1-16:0, 2-16:1) + CDP-choline -> H+ + CMP + phosphatidylcholine (1-16:0, 2-16:1)  (endoplasmic reticulum membrane)
   Genes: CPT1 [YNL130C]

12. cholinephosphotransferase (1-16:1, 2-16:1), ER membrane, EC 2.7.8.1, 2.7.8.2
   diglyceride (1-16:1, 2-16:1) + CDP-choline -> H+ + CMP + phosphatidylcholine (1-16:1, 2-16:1)  (endoplasmic reticulum membrane)
   Genes: CPT1 [YNL130C]

13. cholinephosphotransferase (1-18:0, 2-16:1), ER membrane, EC 2.7.8.1, 2.7.8.2
   diglyceride (1-18:0, 2-16:1) + CDP-choline -> H+ + CMP + phosphatidylcholine (1-18:0, 2-16:1)  (endoplasmic reticulum membrane)
   Genes: CPT1 [YNL130C]

14. cholinephosphotransferase (1-18:1, 2-16:1), ER membrane, EC 2.7.8.1, 2.7.8.2
   diglyceride (1-18:1, 2-16:1) + CDP-choline -> H+ + CMP + phosphatidylcholine (1-18:1, 2-16:1)  (endoplasmic reticulum membrane)
   Genes: CPT1 [YNL130C]

15. cholinephosphotransferase (1-16:0, 2-18:1), ER membrane, EC 2.7.8.1, 2.7.8.2
   diglyceride (1-16:0, 2-18:1) + CDP-choline -> H+ + CMP + phosphatidylcholine (1-16:0, 2-18:1)  (endoplasmic reticulum membrane)
   Genes: CPT1 [YNL130C]

16. cholinephosphotransferase (1-16:1, 2-18:1), ER membrane, EC 2.7.8.1, 2.7.8.2
   diglyceride (1-16:1, 2-18:1) + CDP-choline -> H+ + CMP + phosphatidylcholine (1-16:1, 2-18:1)  (endoplasmic reticulum membrane)
   Genes: CPT1 [YNL130C]

17. cholinephosphotransferase (1-18:0, 2-18:1), ER membrane, EC 2.7.8.1, 2.7.8.2
   diglyceride (1-18:0, 2-18:1) + CDP-choline -> H+ + CMP + phosphatidylcholine (1-18:0, 2-18:1)  (endoplasmic reticulum membrane)
   Genes: CPT1 [YNL130C]

18. cholinephosphotransferase (1-18:1, 2-18:1), ER membrane, EC 2.7.8.1, 2.7.8.2
   diglyceride (1-18:1, 2-18:1) + CDP-choline -> H+ + CMP + phosphatidylcholine (1-18:1, 2-18:1)  (endoplasmic reticulum membrane)
   Genes: CPT1 [YNL130C]

19. (2-Aminoethyl)phosphonate:pyruvate aminotransferase, EC 2.6.1.37
   pyruvate + (2-aminoethyl)phosphonate <-> L-alanine + phosphonoacetaldehyde  (cytoplasm)
   Genes: Wickerhamia_fluorescens@Seq_2673 or Wickerhamiella_domercqiae@Seq_1793 or Wickerhamia_fluorescens@Seq_301

20. 2-Phosphonoacetaldehyde phosphonohydrolase, EC 3.11.1.1
   H2O + phosphonoacetaldehyde <-> acetaldehyde + H+ + phosphate  (cytoplasm)
   Genes: Wickerhamia_fluorescens@Seq_2673 or Wickerhamiella_domercqiae@Seq_1793 or Wickerhamia_fluorescens@Seq_301

21. "(2-aminoethyl)phosphonate,2-oxoglutarate:oxygen oxidoreductase (1-hydroxylating)", EC 1.14.11.46
   2-oxoglutarate + oxygen + (2-aminoethyl)phosphonate -> CO2 + succinate + (2-amino-1-hydroxyethyl)phosphonate  (cytoplasm)
   Genes: yHMPu5000034669_Blastobotrys_raffinofermentans@Seq_5679

22. 2-amino-1-hydroxyethylphosphonate:oxygen 1-oxidoreductase (glycine-forming), EC 1.13.11.78
   oxygen + (2-amino-1-hydroxyethyl)phosphonate -> 2 H+ + L-glycine + phosphate  (cytoplasm)
   Genes: yHMPu5000034605_Spencermartinsiella_europaea@Seq_3923

Subsystem: Phosphonate and phosphinate metabolism